Cardiolipin Biosynthesis CL(15:1(11Z)/15:1(9Z)/16:0/18:1(11Z)) (PW011935)

Organism: Saccharomyces cerevisiae S288C
Source: YMDB

Reactions of these enzymes among the pathway's metabolites:
1. PA(15:1(11Z)/15:1(9Z)) + Hydrogen Ion + Cytidine triphosphate => Pyrophosphate + CDP-DG(15:1(11Z)/15:1(9Z)); enzyme: Phosphatidate cytidylyltransferase (CDS1), Phosphatidate cytidylyltransferase, mitochondrial (TAM41)
2. CDP-DG(15:1(11Z)/15:1(9Z)) + Glycerol 3-phosphate => PGP(15:1(11Z)/15:1(9Z)) + Hydrogen Ion + Cytidine monophosphate; enzyme: CDP-diacylglycerol--glycerol-3-phosphate 3-phosphatidyltransferase (PGS1)
3. PGP(15:1(11Z)/15:1(9Z)) + Water => Phosphate + PG(15:1(11Z)/15:1(9Z)); enzyme: Phosphatidylglycerophosphatase GEP4, mitochondrial (GEP4)
4. PG(15:1(11Z)/15:1(9Z)) + CDP-DG(16:0/18:1(11Z)) => Cytidine monophosphate + Hydrogen Ion + CL(15:1(11Z)/15:1(9Z)/16:0/18:1(11Z)); enzyme: Cardiolipin synthase (CRD1)
5. CL(15:1(11Z)/15:1(9Z)/16:0/18:1(11Z)) => 1-MLCL(0:0/16:0/16:0/16:0); enzyme: Cld1p (N1P9W4)
6. 2-MLCL(16:0/16:0/16:0/0:0) => CL(15:1(11Z)/15:1(9Z)/16:0/18:1(11Z)); enzyme: Taz1p (N1NWI7)

Proteins:
Probable 1-acyl-sn-glycerol-3-phosphate acyltransferase (SLC1, YDL052C, P33333); Glycerol-3-phosphate O-acyltransferase 1 (GPT1, YBL011W, P32784); Glycerol-3-phosphate O-acyltransferase 2 (GPT2, YKR067W, P36148); Lysophospholipid acyltransferase (ALE1, YOR175C, Q08548); CDP-diacylglycerol--glycerol-3-phosphate 3-phosphatidyltransferase (PGS1, YCL004W, P25578); Phosphatidate cytidylyltransferase (CDS1, YBR029C, P38221); Cardiolipin synthase (CRD1, YDL142C, Q07560); Lipase 5 (TGL5, YOR081C, Q12043); Lipase 4 (TGL4, YKR089C, P36165); Phosphatidylglycerophosphatase GEP4, mitochondrial (GEP4, YHR100C, P38812); Taz1p (N1NWI7); Cld1p (N1P9W4); Mitochondrial distribution and morphology protein 35 (MDM35, YKL053C-A, O60200); Mitochondrial distribution and morphology protein 10 (MDM10, YAL010C, P18409); Maintenance of mitochondrial morphology protein 1 (MMM1, YLL006W, P41800); Mitochondrial distribution and morphology protein 34 (MDM34, YGL219C, P53083); Phosphatidate cytidylyltransferase, mitochondrial (TAM41, YGR046W, P53230); Protein UPS1, mitochondrial (UPS1, YLR193C, Q05776); Lysophosphatidic acid:oleoyl-CoA acyltransferase 1 (LOA1, YPR139C, Q06508); Mitochondrial distribution and morphology protein 12 (MDM12, YOL009C, Q92328)

Metabolites:
Coenzyme A; Glycerol 3-phosphate; Pyrophosphate; LPA(16:0/0:0); Cytidine triphosphate; Palmityl-CoA; Dihydroxyacetone phosphate; Cytidine monophosphate; NADPH; NADP; hexadec-2-enoyl-CoA; palmitoyl-CoA; hydron; water; phosphate; PA(16:0/16:1(9Z)); CL(15:1(11Z)/15:1(9Z)/16:0/18:1(11Z)); 1-MLCL(0:0/16:0/16:0/16:0); 2-MLCL(16:0/16:0/16:0/0:0); CDP-DG(15:1(11Z)/15:1(9Z)); CDP-DG(16:0/18:1(11Z)); PA(15:1(11Z)/15:1(9Z)); PGP(15:1(11Z)/15:1(9Z)); PG(15:1(11Z)/15:1(9Z)); Glycerone phosphate